Cardiolipin Biosynthesis CL(18:1(9Z)/18:0/18:0/22:6(4Z,7Z,10Z,13Z,16Z,19Z)) (SMP0291899)

Organism: Mus musculus
Category: Metabolite Pathway / Metabolic

Description:
Cardiolipin (CL) is an important component of the inner mitochondrial membrane where it constitutes about 20% of the total lipid composition. It is essential for the optimal function of numerous enzymes that are involved in mitochondrial energy metabolism (Wikipedia). Cardiolipin biosynthesis occurs mainly in the mitochondria, but there also exists an alternative synthesis route for CDP-diacylglycerol that takes place in the endoplasmic reticulum. This second route may supplement this pathway. All membrane-localized enzymes are coloured dark green in the image. First, dihydroxyacetone phosphate (or glycerone phosphate) from glycolysis is used by the cytosolic enzyme glycerol-3-phosphate dehydrogenase [NAD(+)] to synthesize sn-glycerol 3-phosphate. Second, the mitochondrial outer membrane enzyme glycerol-3-phosphate acyltransferase esterifies an acyl-group to the sn-1 position of sn-glycerol 3-phosphate to form 1-acyl-sn-glycerol 3-phosphate (lysophosphatidic acid or LPA). Third, the enzyme 1-acyl-sn-glycerol-3-phosphate acyltransferase converts LPA into phosphatidic acid (PA or 1,2-diacyl-sn-glycerol 3-phosphate) by esterifying an acyl-group to the sn-2 position of the glycerol backbone. PA is then transferred to the inner mitochondrial membrane to continue cardiolipin synthesis. Fourth, magnesium-dependent phosphatidate cytidylyltransferase catalyzes the conversion of PA into CDP-diacylglycerol. Fifth, CDP-diacylglycerol--glycerol-3-phosphate 3-phosphatidyltransferase synthesizes phosphatidylglycerophosphate (PGP). Sixth, phosphatidylglycerophosphatase and protein-tyrosine phosphatase dephosphorylates PGP to form phosphatidylglycerol (PG). Last, cardiolipin synthase catalyzes the synthesis of cardiolipin by transferring a phosphatidyl group from a second CDP-diacylglycerol to PG. It requires a divalent metal cation cofactor.

Reactions among these elements:
1. Dihydroxyacetone phosphate + NADH => Glycerol 3-phosphate + NAD; catalyst: Glycerol-3-phosphate dehydrogenase [NAD(+)], cytoplasmic (Gpd1)
2. Oleoyl-CoA + Glycerol 3-phosphate => Coenzyme A + LysoPA(18:1(9Z)/0:0); catalyst: Glycerol-3-phosphate acyltransferase (Gpam), glycerol-3-phosphate acyltransferase
3. LysoPA(18:1(9Z)/0:0) + Stearoyl-CoA => PA(18:1(9Z)/18:0) + Coenzyme A; catalyst: 1-Acyl-sn-glycerol-3-phosphate acyltransferase epsilon (Agpat5)
4. Cytidine triphosphate + PA(18:1(9Z)/18:0) => Pyrophosphate + CDP-DG(18:1(9Z)/18:0); catalyst: Phosphatidate cytidylyltransferase 2 (Cds2)
5. CDP-DG(18:1(9Z)/18:0) + Glycerol 3-phosphate => PGP(18:1(9Z)/18:0) + Cytidine monophosphate; catalyst: CDP-diacylglycerol--glycerol-3-phosphate 3-phosphatidyltransferase, mitochondrial (Pgs1)

Proteins:
Glycerol-3-phosphate dehydrogenase [NAD(+)], cytoplasmic (Gpd1, P13707); Glycerol-3-phosphate dehydrogenase [NAD(+)], cytoplasmic (Gpd1, Q5DTS5); 1-Acyl-sn-glycerol-3-phosphate acyltransferase epsilon (Agpat5, Q9D1E8); 1-acyl-sn-glycerol-3-phosphate acyltransferase epsilon (Agpat5, Q8CGN6); Phosphatidate cytidylyltransferase 2 (Cds2, Q99L43); Phosphatidate cytidylyltransferase 2 (Cds2, Q6NSU1); CDP-diacylglycerol--glycerol-3-phosphate 3-phosphatidyltransferase, mitochondrial (Pgs1, Q8BHF7); CDP-diacylglycerol--glycerol-3-phosphate 3-phosphatidyltransferase, mitochondrial (Pgs1, Q8R4R7); Phosphatidylglycerophosphatase and protein-tyrosine phosphatase 1 (Ptpmt1, Q66GT5); Phosphatidylglycerophosphatase and protein-tyrosine phosphatase 1 (Ptpmt1, Q9D622); Glycerol-3-phosphate acyltransferase; Cardiolipin synthase

Genes in the diagram:
Gpam, Crls1

Metabolites:
CDP-DG(18:0/22:6(4Z,7Z,10Z,13Z,16Z,19Z)); CDP-DG(18:1(9Z)/18:0); Coenzyme A; Cytidine monophosphate; Cytidine triphosphate; Dihydroxyacetone phosphate; Glycerol 3-phosphate; Hydrogen Ion; LysoPA(18:1(9Z)/0:0); NAD; NADH; Oleoyl-CoA; PA(18:1(9Z)/18:0); PG(16:0/16:0); PGP(18:1(9Z)/18:0); Phosphate; Pyrophosphate; Stearoyl-CoA; Water

References:
PMID 3027100, PMID 3755721, PMID 3015943, PMID 1721057, PMID 16682971, PMID 16141072